Urea cycle in Enterococcus faecium 1141733
Subsystem of AGORA2 Enterococcus faecium 1141733, a genome-scale metabolic model of Enterococcus faecium 1141733, version 2.01. It holds 4 reactions and 5 genes.

1. L-Glutamate 5-Semialdehyde Dehydratase (Spontaneous) (G5SADs)
   L-Glutamate 5-semialdehyde → 1-Pyrroline-5-carboxylate + H2O + H+  (cytosol)

2. L Citrulline N5 carbamoyldihydrolase (CITRHi)
   L-citrulline + H2O + 2 H+ → CO2 + Ammonium + Ornithine  (cytosol)
   Genes: WP_002287105.1 or EFSG_RS08815

3. ornithine carbamoyltransferase (OCBT), EC 2.1.3.3
   Carbamoyl phosphate + Ornithine ⇌ L-citrulline + H+ + phosphate  (cytosol)
   Genes: 565659.3.319_21.peg

4. Ornithine Decarboxylase (ORNDC), EC 4.1.1.17
   H+ + Ornithine → CO2 + Putrescine  (cytosol)
   Genes: WP_002308105.1 or EFSG_RS06070

Genes: WP_002287105.1, EFSG_RS08815, 565659.3.319_21.peg, WP_002308105.1, EFSG_RS06070